One subsystem of SRR9275175.asm1 (Gibbons-Lab/2021_microbiome_course_data), a genome-scale metabolic model of an organism or community that the file does not name: 53 reactions and 23 genes.
The model file names no subsystems; reactions are grouped by the subsystem or pathway that their identifiers have in BiGG, VMH, KEGG or MetaCyc, so a group may be only a fragment of its pathway.

1. 2-Acetolactate methylmutase
   (S)-2-Acetolactate => 2-Oxo-3-hydroxyisovalerate  (cytosol)
   Genes: k141_125_71

2. (R)-2,3-Dihydroxy-3-methylbutanoate:NADP+ oxidoreductase
   (R)-2,3-Dihydroxy-3-methylbutanoate + NADP+ <=> 2-Oxo-3-hydroxyisovalerate + H+ + NADPH  (cytosol)
   Genes: k141_125_71

3. 2 methylbutanal dehydrogenase acid forming
   2 methylbutyraldehyde + H2O + NAD+ <=> 2 methyl butanoic acid + 2 H+ + NADH  (cytosol)

4. Acetolactate synthase, EC 2.2.1.6
   (S)-2-Acetolactate + Thiamine diphosphate <=> Hydroxy ethyl Thiamin diphosphate + Pyruvate  (cytosol)
   Genes: k141_125_68

5. O3-Acetyl-L-serine acetate-lyase (adding hydrogen sulfide)
   O-Acetyl-L-serine + Reduced thioredoxin + Thiosulfate => Acetate + L-Cysteine + Sulfite + Oxidized thioredoxin + H+  (cytosol)
   Genes: k141_159_74

6. Aspartate transaminase
   2-Oxoglutarate + L-Cysteine => L-Glutamate + Mercaptopyruvate  (cytosol)
   Genes: k141_24_12

7. Aminopeptidase
   Ala L glu L + H2O <=> L-Alanine + L-Glutamate  (cytosol)
   Genes: k141_59_9

8. L-alanine dehydrogenase, EC 1.4.1.1
   L-Alanine + H2O + NAD+ => H+ + NADH + Ammonium + Pyruvate  (cytosol)
   Genes: k141_137_48
   Rhea 18405, 18406; KEGG R00396; MetaNetX MNXR95687

9. Aminopeptidase
   Ala-Gln + H2O <=> L-Alanine + L-Glutamine  (cytosol)
   Genes: k141_59_9

10. Aminopeptidase
   Ala L asp L + H2O <=> L-Alanine + L-Aspartate  (cytosol)
   Genes: k141_59_9

11. Aminopeptidase
   H2O + H+ + Met L ala L C8H16N2O3S <=> L-Alanine + L-Methionine  (cytosol)
   Genes: k141_59_9

12. Aminopeptidase
   Ala-L-Thr-L + H2O <=> L-Alanine + L-Threonine  (cytosol)
   Genes: k141_59_9

13. Aminopeptidase
   L-alanylglycine + H2O <=> L-Alanine + Glycine  (cytosol)
   Genes: k141_59_9

14. Aminopeptidase
   Ala-Leu + H2O <=> L-Alanine + L-Leucine  (cytosol)
   Genes: k141_59_9

15. Aminopeptidase
   Ala-His + H2O <=> L-Alanine + L-Histidine  (cytosol)
   Genes: k141_59_9

16. Gly-Leu aminopeptidase
   Gly-Leu + H2O <=> Glycine + L-Leucine + H+  (cytosol)
   Genes: k141_59_9

17. Aminopeptidase
   Gly asn L + H2O <=> L-Asparagine + Glycine  (cytosol)
   Genes: k141_59_9

18. Aminopeptidase
   Gly asp L + H2O <=> L-Aspartate + Glycine  (cytosol)
   Genes: k141_59_9

19. Argininosuccinate synthase, reversible
   L-Aspartate + ATP + L-Citrulline => AMP + N(omega)-(L-Arginino)succinate + Diphosphate + H+  (cytosol)
   Genes: k141_34_22

20. L-Aspartate 2-oxoglutarate aminotransferase
   L-Arogenate + Oxaloacetate <=> L-Aspartate + Prephenate + H+  (cytosol)
   Genes: k141_37_41

21. Aminopeptidase
   Gly-Gln + H2O <=> L-Glutamine + Glycine  (cytosol)
   Genes: k141_59_9

22. Carbamoyl-phosphate synthase (glutamine-hydrolysing)
   2 ATP + L-Glutamine + H2O + Bicarbonate => 2 ADP + Carbamoyl phosphate + L-Glutamate + 2 H+ + Phosphate  (cytosol)
   Genes: k141_88_189 and k141_88_190

23. Aminopeptidase
   Gly glu L + H2O <=> L-Glutamate + Glycine  (cytosol)
   Genes: k141_59_9

24. Aminopeptidase
   Gly-Met + H2O <=> Glycine + L-Methionine  (cytosol)
   Genes: k141_59_9

25. Gly-Cys aminopeptidase
   Gly-Cys + H2O <=> L-Cysteine + Glycine + H+  (cytosol)
   Genes: k141_59_9

26. Gly-Phe aminopeptidase
   Gly-Phe + H2O <=> Glycine + L-Phenylalanine + H+  (cytosol)
   Genes: k141_59_9

27. Gly-Try aminopeptidase
   Gly-Tyr + H2O <=> Glycine + L-Tyrosine + H+  (cytosol)
   Genes: k141_59_9

28. Aminopeptidase
   Gly pro L C7H12N2O3 + H2O => Glycine + H+ + L-Proline  (cytosol)
   Genes: k141_59_9

29. Aminopeptidase
   H2O + Lysine-glutamine-glycine tripeptide => L-Glutamate + Glycine + L-Lysine  (cytosol)
   Genes: k141_59_9

30. Aminopeptidase
   Glycine-glycine-glutamine tripeptide + H2O => L-Glutamine + 2 Glycine  (cytosol)
   Genes: k141_59_9

31. Aminopeptidase
   H2O + Serine-glutamine-glycine tripeptide => L-Glutamate + Glycine + L-Serine  (cytosol)
   Genes: k141_59_9

32. Aspartate-semialdehyde dehydrogenase
   4-Phospho-L-aspartate + NADPH + H+ <=> L-Aspartate 4-semialdehyde + NADP+ + Phosphate  (cytosol)
   Genes: k141_34_80

33. Carboxyspermidine dehydrogenase, EC 1.5.1.43
   L-Aspartate 4-semialdehyde + H+ + NADPH + Putrescine => Carboxyspermidine + H2O + NADP+  (cytosol)
   Genes: k141_15_45
   Rhea 34111, 34112; KEGG R09079; MetaNetX MNXR96936

34. Carboxynorspermidine decarboxylase, EC 4.1.1.96
   Carboxyspermidine + H+ => CO2 + Spermidine  (cytosol)
   Genes: k141_70_1
   Rhea 34095, 34096; KEGG R09081; MetaNetX MNXR96935

35. Cystathionine gamma-lyase
   O-Acetyl-L-serine + L-Homocysteine => Acetate + L-Cystathionine + H+  (cytosol)
   Genes: k141_41_30

36. 3-deoxy-D-arabino-heptulosonate 7-phosphate synthetase
   D-Erythrose 4-phosphate + H2O + Phosphoenolpyruvate => 2-Dehydro-3-deoxy-D-arabino-heptonate 7-phosphate + Phosphate  (cytosol)
   Genes: k141_156_64

37. Homocitrate synthase
   Acetyl-CoA + 2-Oxoglutarate + H2O + 2 H+ => CoA + 2 Hydroxybutane 1 2 4 tricarboxylate C7H7O7  (cytosol)
   Genes: k141_41_209
   MetaNetX MNXR100572

38. 3-isopropylmalate dehydrogenase
   3-Carboxy-2-hydroxy-4-methylpentanoate + NAD+ => (2S)-2-isopropyl-3-oxosuccinate + H+ + NADH  (cytosol)
   Genes: k141_41_204

39. (2S)-2-isopropyl-3-oxosuccinate decarboxylation (spontaneous)
   (2S)-2-isopropyl-3-oxosuccinate + H+ => 4-Methyl-2-oxopentanoate + CO2  (cytosol)

40. LL-diaminopimelate aminotransferase, EC 2.6.1.83
   LL-2,6-Diaminoheptanedioate + 2-Oxoglutarate => L-Glutamate + H2O + H+ + 2,3,4,5-Tetrahydrodipicolinate  (cytosol)
   Genes: k141_88_222
   Rhea 23988, 23989; KEGG R07613; MetaNetX MNXR97144

41. L-Histidinol NAD oxidoreductase
   L-Histidinol + NAD+ => H+ + L-Histidinal + NADH  (cytosol)
   Genes: k141_15_18

42. L-Histidinal NAD oxidoreductase
   H2O + L-Histidinal + NAD+ => 2 H+ + L-Histidine + NADH  (cytosol)
   Genes: k141_15_18

43. 5-methyltetrahydropteroyltriglutamate methyltransferase
   S-Adenosyl-L-homocysteine + H+ + 5 Methyltetrahydropteroyltri L glutamate C25H36N8O12 <=> S-Adenosyl-L-methionine + Tetrahydropteroyltri L glutamate C24H34N8O12  (cytosol)

44. Phosphoribosyl-ATP pyrophosphatase
   H2O + 1-(5-Phosphoribosyl)-ATP => Diphosphate + 1-(5-Phosphoribosyl)-AMP + H+  (cytosol)
   Genes: k141_106_129

45. 2 oxobutanoyl coa phosphotransacetylation
   2-Methylbutanoyl-CoA + Phosphate => 2 methylbutanoyl p + CoA  (cytosol)
   Genes: k141_34_62

46. 2 methylbutanoyl p acyl kinase
   2 methylbutanoyl p + ADP => 2 methyl butanoic acid + ATP  (cytosol)
   Genes: k141_34_61

47. Isovaleryl coa phosphotransacetylation
   Isovaleryl-CoA + Phosphate => CoA + Isovaleryl phosphate  (cytosol)
   Genes: k141_34_62

48. Isovaleryl p acyl kinase
   ADP + Isovaleryl phosphate => 3 methylbutanoic acid + ATP  (cytosol)
   Genes: k141_34_61

49. Isobutyryl phosphotransacetylase
   Isobutyryl-CoA + Phosphate => CoA + Isobutyryl phosphate  (cytosol)
   Genes: k141_34_62

50. Isobutyryl p acyl kinase
   ADP + Isobutyryl phosphate => 2 methylpropanoic acid + ATP  (cytosol)
   Genes: k141_34_61

51. 2 methylpropanoic acid transport H symport
   2 methylpropanoic acid [cytosol] + H+ [cytosol] <=> 2 methylpropanoic acid [extracellular space] + H+ [extracellular space]

52. Shikimate kinase
   ATP + Shikimate => ADP + Shikimate 5-phosphate + H+  (cytosol)
   Genes: k141_99_67

53. Phosphoserine:homoserine phosphotransferase
   L-Homoserine + O-Phospho-L-serine => O-Phospho-L-homoserine + L-Serine  (cytosol)
   MetaNetX MNXR104599

Genes: k141_125_71, k141_34_61, k141_125_68, k141_159_74, k141_137_48, k141_59_9, k141_34_22, k141_34_80, k141_24_12, k141_88_189, k141_88_190, k141_70_1, k141_15_45, k141_41_30, k141_156_64, k141_41_209, k141_41_204, k141_37_41, k141_88_222, k141_15_18, k141_106_129, k141_34_62, k141_99_67

Subsystem: Amino Acid Metabolism